AGORA2 Enterococcus faecalis DAPTO 512: Nucleotide salvage pathway
Organism: Enterococcus faecalis DAPTO 512
4 reactions and 8 genes.

1. Adenine Phosphoribosyltransferase, EC 2.4.2.7, 2.4.2.8
   Adenine + 5-Phospho-alpha-D-ribose 1-diphosphate => AMP + Diphosphate  (cytosol)
   Genes: HMPREF9492_RS13265 or WP_002357441.1

2. Guanine Phosphoribosyltransferase, EC 2.4.2.22, 2.4.2.7, 2.4.2.8
   Guanine + 5-Phospho-alpha-D-ribose 1-diphosphate => GMP + Diphosphate  (cytosol)
   Genes: HMPREF9492_RS17655 or WP_002356260.1

3. Hypoxanthine Phosphoribosyltransferase (Hypoxanthine), EC 2.4.2.8
   Hypoxanthine + 5-Phospho-alpha-D-ribose 1-diphosphate => IMP + Diphosphate  (cytosol)
   Genes: HMPREF9492_RS17655 or WP_002356260.1

4. uracil phosphoribosyltransferase, EC 2.4.2.9
   5-Phospho-alpha-D-ribose 1-diphosphate + uracil => Diphosphate + UMP  (cytosol)
   Genes: (WP_002356624.1 or HMPREF9492_RS14365 or WP_002358353.1 or HMPREF9492_RS13425) and HMPREF9492_RS13425

Genes: HMPREF9492_RS13265, WP_002357441.1, HMPREF9492_RS17655, WP_002356260.1, WP_002356624.1, HMPREF9492_RS14365, WP_002358353.1, HMPREF9492_RS13425